filtered-Reactions.tbl (DriesClose/Validation-PaRMMoSaHN): pyrimidine deoxyribonucleosides degradation
Organism: an organism or community that the file does not name
3 reactions and 1 gene.

1. Uridine:phosphate alpha-D-ribosyltransferase, EC 2.4.2.3, 2.4.2.2
   Phosphate + Uridine ⇌ Uracil + Ribose 1-phosphate  (cytosol)
   Genes: HFBJIN_16240

2. Cytidine:orthophosphate alpha-D-ribosyltransferase, EC 2.4.2.3, 2.4.2.2
   Phosphate + Cytidine ⇌ Ribose 1-phosphate + Cytosine  (cytosol)
   Genes: HFBJIN_16240

3. Pyrimidine-nucleoside:orthophosphate alpha-D-ribosyltransferase, EC 2.4.2.3, 2.4.2.2
   Phosphate + N-D-Ribosylpyrimidine → H+ + Ribose 1-phosphate + Pyrimidine  (cytosol)
   Genes: HFBJIN_16240